Pathway: Fluorobenzoate degradation - Burkholderia cenocepacia DDS 22E-1
KEGG pathway bcen00364
Organism: Burkholderia cenocepacia DDS 22E-1 (Prokaryotes > Bacteria > Betaproteobacteria > Burkholderia)
Derived from the reference map by orthology, which does not show that the pathway is active here.
Class: Metabolism > Xenobiotics biodegradation and metabolism

[Reactions]
  2-Bromomaleylacetate => 2-Maleylacetate. 2-Bromomaleylacetate + NADH + H+ <=> 2-Maleylacetate + NAD+ + Bromide (R07781, EC 1.3.1.32). Catalysed by maleylacetate reductase: DM39_6780, tfdF (DM39_4128), tfdF (DM39_4111), DM39_2006.
  2-Fluorobenzoate => 2-Fluorocyclohexadiene-cis,cis-1,2-diol-1-carboxylate. 2-Fluorobenzoate + NADH + H+ + Oxygen <=> 2-Fluorocyclohexadiene-cis,cis-1,2-diol-1-carboxylate + NAD+ (R08100, EC 1.14.12.10). Catalysed by benzoate/toluate 1,2-dioxygenase subunit alpha: cbdA (DM39_5091); benzoate/toluate 1,2-dioxygenase subunit beta: benB (DM39_5092); benzoate/toluate 1,2-dioxygenase reductase component: DM39_5093.
  2-Fluorobenzoate => 6-Fluorocyclohexadiene-cis,cis-1,2-diol-1-carboxylate. 2-Fluorobenzoate + NADH + H+ + Oxygen <=> 6-Fluorocyclohexadiene-cis,cis-1,2-diol-1-carboxylate + NAD+ (R08101, EC 1.14.12.10). Catalysed by benzoate/toluate 1,2-dioxygenase subunit alpha: cbdA; benzoate/toluate 1,2-dioxygenase subunit beta: benB; benzoate/toluate 1,2-dioxygenase reductase component: DM39_5093.
  3-Fluorocatechol => 2-Fluoro-cis,cis-muconate. 3-Fluorocatechol + Oxygen <=> 2-Fluoro-cis,cis-muconate (R08114, EC 1.13.11.1). Catalysed by catechol 1,2-dioxygenase: catA (DM39_5090), catA (DM39_4375).
  5-Fluoromuconolactone => 2-Maleylacetate. 5-Fluoromuconolactone + H2O <=> 2-Maleylacetate + Hydrofluoric acid (R08120, EC 3.1.1.45). Catalysed by carboxymethylenebutenolidase: DM39_82, DM39_4274, DM39_6701, DM39_6278.
  4-Fluorocatechol => 3-Fluoro-cis,cis-muconate. 4-Fluorocatechol + Oxygen <=> 3-Fluoro-cis,cis-muconate (R08115, EC 1.13.11.1). Catalysed by catechol 1,2-dioxygenase: catA.
  3-Fluoro-cis,cis-muconate <=> 4-Fluoromuconolactone (R08116, EC 5.5.1.1). Catalysed by muconate cycloisomerase: catB (DM39_5088), DM39_4374.
  4-Fluoromuconolactone => 2-Maleylacetate. 4-Fluoromuconolactone + H2O <=> 2-Maleylacetate + Hydrofluoric acid (R08121, EC 3.1.1.45). Catalysed by carboxymethylenebutenolidase: DM39_82, DM39_4274, DM39_6701, DM39_6278.
  3-Fluorobenzoate => 3-Fluorocyclohexadiene-cis,cis-1,2-diol-1-carboxylate. 3-Fluorobenzoate + NADH + Oxygen + H+ <=> 3-Fluorocyclohexadiene-cis,cis-1,2-diol-1-carboxylate + NAD+ (R08108, EC 1.14.12.10). Catalysed by benzoate/toluate 1,2-dioxygenase subunit alpha: cbdA; benzoate/toluate 1,2-dioxygenase subunit beta: benB; benzoate/toluate 1,2-dioxygenase reductase component: DM39_5093.
  3-Fluorocyclohexadiene-cis,cis-1,2-diol-1-carboxylate => 3-Fluorocatechol. 3-Fluorocyclohexadiene-cis,cis-1,2-diol-1-carboxylate + NAD+ <=> 3-Fluorocatechol + NADH + CO2 + H+ (R08111, EC 1.3.1.25). Catalysed by dihydroxycyclohexadiene carboxylate dehydrogenase: DM39_5094.
  3-Fluorobenzoate => 5-Fluorocyclohexadiene-cis,cis-1,2-diol-1-carboxylate. 3-Fluorobenzoate + NADH + H+ + Oxygen <=> 5-Fluorocyclohexadiene-cis,cis-1,2-diol-1-carboxylate + NAD+ (R08109, EC 1.14.12.10). Catalysed by benzoate/toluate 1,2-dioxygenase subunit alpha: cbdA; benzoate/toluate 1,2-dioxygenase subunit beta: benB; benzoate/toluate 1,2-dioxygenase reductase component: DM39_5093.
  5-Fluorocyclohexadiene-cis,cis-1,2-diol-1-carboxylate => 4-Fluorocatechol. 5-Fluorocyclohexadiene-cis,cis-1,2-diol-1-carboxylate + NAD+ <=> 4-Fluorocatechol + NADH + CO2 + H+ (R08112, EC 1.3.1.25). Catalysed by dihydroxycyclohexadiene carboxylate dehydrogenase: DM39_5094.
  4-Fluorobenzoate => 4-Fluorocyclohexadiene-cis,cis-1,2-diol-1-carboxylate. 4-Fluorobenzoate + NADH + H+ + Oxygen <=> 4-Fluorocyclohexadiene-cis,cis-1,2-diol-1-carboxylate + NAD+ (R08110, EC 1.14.12.10). Catalysed by benzoate/toluate 1,2-dioxygenase subunit alpha: cbdA; benzoate/toluate 1,2-dioxygenase subunit beta: benB; benzoate/toluate 1,2-dioxygenase reductase component: DM39_5093.
  4-Fluorocyclohexadiene-cis,cis-1,2-diol-1-carboxylate => 4-Fluorocatechol. 4-Fluorocyclohexadiene-cis,cis-1,2-diol-1-carboxylate + NAD+ <=> 4-Fluorocatechol + NADH + CO2 + H+ (R08113, EC 1.3.1.25). Catalysed by dihydroxycyclohexadiene carboxylate dehydrogenase: DM39_5094.
